A KEGG organism pathway
Organism: Methylomonas paludis (Prokaryotes > Bacteria > other Gammaproteobacteria > Methylomonas)
The steps and any description are KEGG's general ones. This genome's genes are matched to them by orthology.

## Reaction sequence 1
Step 1: beta-D-Glucose 6-phosphate => D-Glucono-1,5-lactone 6-phosphate. beta-D-Glucose 6-phosphate + NADP+ <=> D-Glucono-1,5-lactone 6-phosphate + NADPH + H+ (R02736, EC 1.1.1.363, 1.1.1.49). Catalysed by glucose-6-phosphate 1-dehydrogenase: KEF85_03925, zwf (KEF85_13520). Alternatively: beta-D-Glucose 6-phosphate + NAD+ <=> D-Glucono-1,5-lactone 6-phosphate + NADH + H+ (R10907, EC 1.1.1.363). Catalysed by glucose-6-phosphate 1-dehydrogenase: KEF85_03925, zwf.
Step 2: D-Glucono-1,5-lactone 6-phosphate => 6-Phospho-D-gluconate. D-Glucono-1,5-lactone 6-phosphate + H2O <=> 6-Phospho-D-gluconate (R02035, EC 3.1.1.31). Catalysed by 6-phosphogluconolactonase: pgl (KEF85_13525).
Step 3: 6-Phospho-D-gluconate => D-Ribulose 5-phosphate. 6-Phospho-D-gluconate + NADP+ <=> D-Ribulose 5-phosphate + CO2 + NADPH + H+ (R01528, EC 1.1.1.44). Catalysed by 6-phosphogluconate dehydrogenase: gnd (KEF85_05285). Alternatively: 6-Phospho-D-gluconate + NAD+ <=> D-Ribulose 5-phosphate + CO2 + NADH + H+ (R10221, EC 1.1.1.343). Catalysed by 6-phosphogluconate dehydrogenase: gnd.
Step 4: D-Ribulose 5-phosphate <=> D-Xylulose 5-phosphate (R01529, EC 5.1.3.1). Catalysed by ribulose-phosphate 3-epimerase: rpe (KEF85_04605).
Step 5: From the product of step 3: D-Ribulose 5-phosphate <=> D-Ribose 5-phosphate. D-Ribose 5-phosphate <=> D-Ribulose 5-phosphate (R01056, EC 5.3.1.6). Catalysed by ribose 5-phosphate isomerase A: rpiA (KEF85_03535), rpiA (KEF85_10420).
Step 6: D-Ribose 5-phosphate + D-Xylulose 5-phosphate <=> Sedoheptulose 7-phosphate + D-Glyceraldehyde 3-phosphate. Sedoheptulose 7-phosphate + D-Glyceraldehyde 3-phosphate <=> D-Ribose 5-phosphate + D-Xylulose 5-phosphate (R01641, EC 2.2.1.1). Catalysed by transketolase: tkt (KEF85_01970), tkt (KEF85_12795).
Step 7: Sedoheptulose 7-phosphate + D-Glyceraldehyde 3-phosphate <=> D-Erythrose 4-phosphate + D-Fructose 6-phosphate (R08575, EC 2.2.1.2). Catalysed by transaldolase: KEF85_12805.
Step 8: D-Erythrose 4-phosphate + D-Xylulose 5-phosphate <=> D-Fructose 6-phosphate + D-Glyceraldehyde 3-phosphate. D-Fructose 6-phosphate + D-Glyceraldehyde 3-phosphate <=> D-Erythrose 4-phosphate + D-Xylulose 5-phosphate (R01067, EC 2.2.1.1). Catalysed by transketolase: tkt.
Step 9: D-Fructose 6-phosphate <=> alpha-D-Glucose 6-phosphate. alpha-D-Glucose 6-phosphate <=> D-Fructose 6-phosphate (R13199, EC 5.3.1.9). Catalysed by glucose-6-phosphate isomerase: pgi (KEF85_08250), pgi (KEF85_15060).
Step 10: alpha-D-Glucose 6-phosphate <=> beta-D-Glucose 6-phosphate (R02739, EC 5.3.1.9). Catalysed by glucose-6-phosphate isomerase: pgi.

## Reaction sequence 2
Step 1: Acetyl-CoA + Oxaloacetate <=> Citrate. Citrate + CoA <=> Acetyl-CoA + H2O + Oxaloacetate (R00351, EC 2.3.3.1). Catalysed by citrate synthase: gltA (KEF85_01420), KEF85_06825.
Step 2: Citrate => Isocitrate. Citrate <=> cis-Aconitate + H2O (R01325, EC 4.2.1.3). Catalysed by aconitate hydratase 2 / 2-methylisocitrate dehydratase: acnB (KEF85_03080). Then: Isocitrate <=> cis-Aconitate + H2O (R01900, EC 4.2.1.3). Catalysed by aconitate hydratase 2 / 2-methylisocitrate dehydratase: acnB. Alternatively: Citrate <=> Isocitrate (R01324, EC 4.2.1.3). Catalysed by aconitate hydratase 2 / 2-methylisocitrate dehydratase: acnB.
Step 3: Isocitrate <=> 2-Oxoglutarate. Isocitrate + NAD+ <=> 2-Oxoglutarate + CO2 + NADH + H+ (R00709, EC 1.1.1.41). Catalysed by isocitrate dehydrogenase (NAD+): KEF85_11965.
Step 4: 2-Oxoglutarate + Enzyme N6-(lipoyl)lysine => [Dihydrolipoyllysine-residue succinyltransferase] S-succinyldihydrolipoyllysine. 2-Oxoglutarate + Thiamin diphosphate <=> 3-Carboxy-1-hydroxypropyl-ThPP + CO2 (R00621, EC 1.2.4.2). Catalysed by 2-oxoglutarate dehydrogenase E1 component: KEF85_09575. Then: 3-Carboxy-1-hydroxypropyl-ThPP + Enzyme N6-(lipoyl)lysine <=> [Dihydrolipoyllysine-residue succinyltransferase] S-succinyldihydrolipoyllysine + Thiamin diphosphate (R03316, EC 1.2.4.2). Catalysed by 2-oxoglutarate dehydrogenase E1 component: KEF85_09575. Alternatively: 2-Oxoglutarate + Enzyme N6-(lipoyl)lysine <=> [Dihydrolipoyllysine-residue succinyltransferase] S-succinyldihydrolipoyllysine + CO2 (R01700, EC 1.2.4.2). Catalysed by 2-oxoglutarate dehydrogenase E1 component: KEF85_09575.
Step 5: [Dihydrolipoyllysine-residue succinyltransferase] S-succinyldihydrolipoyllysine => Succinyl-CoA + Enzyme N6-(dihydrolipoyl)lysine. Succinyl-CoA + Enzyme N6-(dihydrolipoyl)lysine <=> CoA + [Dihydrolipoyllysine-residue succinyltransferase] S-succinyldihydrolipoyllysine (R02570, EC 2.3.1.61). Catalysed by 2-oxoglutarate dehydrogenase E2 component (dihydrolipoamide succinyltransferase): odhB (KEF85_09570).
Step 6: Enzyme N6-(dihydrolipoyl)lysine => Enzyme N6-(lipoyl)lysine. Enzyme N6-(dihydrolipoyl)lysine + NAD+ <=> Enzyme N6-(lipoyl)lysine + NADH + H+ (R07618, EC 1.8.1.4). Catalysed by dihydrolipoyl dehydrogenase: lpdA (KEF85_15350).
Step 7: Succinyl-CoA <=> Succinate. ATP + Succinate + CoA <=> ADP + Orthophosphate + Succinyl-CoA (R00405, EC 6.2.1.5). Catalysed by succinyl-CoA synthetase alpha subunit: sucD (KEF85_02135); succinyl-CoA synthetase beta subunit: sucC (KEF85_02130).
Step 8: Succinate <=> Fumarate. Quinone + Succinate <=> Hydroquinone + Fumarate (R02164, EC 1.3.5.1). Catalysed by succinate dehydrogenase flavoprotein subunit: KEF85_06845; succinate dehydrogenase iron-sulfur subunit: KEF85_06850; succinate dehydrogenase cytochrome b subunit: sdhC (KEF85_06835); succinate dehydrogenase membrane anchor subunit: sdhD (KEF85_06840).
Step 9: Fumarate <=> (S)-Malate. (S)-Malate <=> Fumarate + H2O (R01082, EC 4.2.1.2). Catalysed by fumarate hydratase, class I: KEF85_00395.
Step 10: (S)-Malate <=> Oxaloacetate. (S)-Malate + NAD+ <=> Oxaloacetate + NADH + H+ (R00342, EC 1.1.1.37). Catalysed by malate dehydrogenase: KEF85_02445.

## Reaction sequence 3
Step 1: Glycerone phosphate <=> D-Glyceraldehyde 3-phosphate. D-Glyceraldehyde 3-phosphate <=> Glycerone phosphate (R01015, EC 5.3.1.1). Catalysed by triosephosphate isomerase (TIM): tpiA (KEF85_10595).
Step 2: D-Glyceraldehyde 3-phosphate <=> 3-Phospho-D-glyceroyl phosphate. D-Glyceraldehyde 3-phosphate + Orthophosphate + NAD+ <=> 3-Phospho-D-glyceroyl phosphate + NADH + H+ (R01061, EC 1.2.1.12). Catalysed by glyceraldehyde 3-phosphate dehydrogenase (phosphorylating): gap (KEF85_03310).
Step 3: 3-Phospho-D-glyceroyl phosphate <=> 3-Phospho-D-glycerate. ATP + 3-Phospho-D-glycerate <=> ADP + 3-Phospho-D-glyceroyl phosphate (R01512, EC 2.7.2.3). Catalysed by phosphoglycerate kinase: KEF85_11260.
Step 4: 3-Phospho-D-glycerate <=> 2-Phospho-D-glycerate. 2-Phospho-D-glycerate <=> 3-Phospho-D-glycerate (R01518, EC 5.4.2.12). Catalysed by 2,3-bisphosphoglycerate-independent phosphoglycerate mutase: gpmI (KEF85_04050).
Step 5: 2-Phospho-D-glycerate <=> Phosphoenolpyruvate. 2-Phospho-D-glycerate <=> Phosphoenolpyruvate + H2O (R00658, EC 4.2.1.11). Catalysed by enolase 1/2/3: eno (KEF85_01670).
Step 6: Phosphoenolpyruvate => Pyruvate. ATP + Pyruvate <=> ADP + Phosphoenolpyruvate (R00200, EC 2.7.1.40). Catalysed by pyruvate kinase: pyk (KEF85_03315).

## Reaction sequence 4
Step 1: beta-D-Glucose 6-phosphate => D-Glucono-1,5-lactone 6-phosphate. Reaction R02736 (KEF85_03925, zwf), as in step 1 of reaction sequence 1.
Step 2: D-Glucono-1,5-lactone 6-phosphate => 6-Phospho-D-gluconate. Reaction R02035 (pgl), as in step 2 of reaction sequence 1.
Step 3: 6-Phospho-D-gluconate => 2-Dehydro-3-deoxy-6-phospho-D-gluconate. 6-Phospho-D-gluconate <=> 2-Dehydro-3-deoxy-6-phospho-D-gluconate + H2O (R02036, EC 4.2.1.12). Catalysed by phosphogluconate dehydratase: edd (KEF85_13530).
Step 4: 2-Dehydro-3-deoxy-6-phospho-D-gluconate <=> D-Glyceraldehyde 3-phosphate + Pyruvate (R05605, EC 4.1.2.14). Catalysed by 2-dehydro-3-deoxyphosphogluconate aldolase / (4S)-4-hydroxy-2-oxoglutarate aldolase: KEF85_13535.

## Reaction sequence 5
Step 1: 3-Phospho-D-glycerate => 3-Phosphonooxypyruvate. 3-Phospho-D-glycerate + NAD+ <=> 3-Phosphonooxypyruvate + NADH + H+ (R01513, EC 1.1.1.95). Catalysed by D-3-phosphoglycerate dehydrogenase / 2-oxoglutarate reductase: serA (KEF85_06155).
Step 2: 3-Phosphonooxypyruvate => O-Phospho-L-serine. O-Phospho-L-serine + 2-Oxoglutarate <=> 3-Phosphonooxypyruvate + L-Glutamate (R04173, EC 2.6.1.52). Catalysed by phosphoserine aminotransferase: serC (KEF85_08565).
Step 3: O-Phospho-L-serine => L-Serine. O-Phospho-L-serine + H2O <=> L-Serine + Orthophosphate (R00582, EC 3.1.3.3). Catalysed by phosphoserine phosphatase: KEF85_06160.

## Reaction sequence 6
Step 1: D-Fructose 6-phosphate <=> D-arabino-Hex-3-ulose 6-phosphate. D-arabino-Hex-3-ulose 6-phosphate <=> D-Fructose 6-phosphate (R05339, EC 5.3.1.27). Catalysed by 6-phospho-3-hexuloisomerase: hxlB (KEF85_12790).
Step 2: D-arabino-Hex-3-ulose 6-phosphate <=> D-Ribulose 5-phosphate. D-Ribulose 5-phosphate + Formaldehyde <=> D-arabino-Hex-3-ulose 6-phosphate (R05338, EC 4.1.2.43). Catalysed by 3-hexulose-6-phosphate synthase: hxlA (KEF85_01965), hxlA (KEF85_12785).
Step 3: D-Ribulose 5-phosphate <=> D-Ribose 5-phosphate. Reaction R01056 (rpiA), as in step 5 of reaction sequence 1.

## Reaction sequence 7
Step 1: Pyruvate + Thiamin diphosphate => 2-(alpha-Hydroxyethyl)thiamine diphosphate. Pyruvate + Thiamin diphosphate <=> 2-(alpha-Hydroxyethyl)thiamine diphosphate + CO2 (R00014, EC 1.2.4.1). Catalysed by pyruvate dehydrogenase E1 component: aceE (KEF85_15360).
Step 2: 2-(alpha-Hydroxyethyl)thiamine diphosphate + Enzyme N6-(lipoyl)lysine <=> [Dihydrolipoyllysine-residue acetyltransferase] S-acetyldihydrolipoyllysine + Thiamin diphosphate (R03270, EC 1.2.4.1). Catalysed by pyruvate dehydrogenase E1 component: aceE.
Step 3: [Dihydrolipoyllysine-residue acetyltransferase] S-acetyldihydrolipoyllysine => Acetyl-CoA + Enzyme N6-(dihydrolipoyl)lysine. Acetyl-CoA + Enzyme N6-(dihydrolipoyl)lysine <=> CoA + [Dihydrolipoyllysine-residue acetyltransferase] S-acetyldihydrolipoyllysine (R02569, EC 2.3.1.12). Catalysed by pyruvate dehydrogenase E2 component (dihydrolipoyllysine-residue acetyltransferase): aceF (KEF85_15355).
- Alternative to steps 1-3: Pyruvate => Acetyl-CoA. Pyruvate + CoA + NAD+ <=> Acetyl-CoA + CO2 + NADH + H+ (R00209, EC 1.2.1.104). Catalysed by pyruvate dehydrogenase E1 component: aceE; dihydrolipoyl dehydrogenase: lpdA; pyruvate dehydrogenase E2 component (dihydrolipoyllysine-residue acetyltransferase): aceF. Alternatively: 2 Reduced ferredoxin + Acetyl-CoA + CO2 + 2 H+ <=> 2 Oxidized ferredoxin + Pyruvate + CoA (R01196, EC 1.2.7.1). Catalysed by pyruvate-ferredoxin/flavodoxin oxidoreductase: nifJ (KEF85_07030). Alternatively: Pyruvate + CoA + Oxidized flavodoxin <=> Acetyl-CoA + CO2 + Reduced flavodoxin (R10866, EC 1.2.8.1). Catalysed by pyruvate-ferredoxin/flavodoxin oxidoreductase: nifJ.
Step 4: Enzyme N6-(dihydrolipoyl)lysine => Enzyme N6-(lipoyl)lysine. Reaction R07618 (lpdA), as in step 6 of reaction sequence 2.

## Reaction sequence 8
Step 1: L-Serine => O-Acetyl-L-serine. L-Serine + Acetyl-CoA <=> O-Acetyl-L-serine + CoA (R00586, EC 2.3.1.30). Catalysed by serine O-acetyltransferase: cysE (KEF85_01915), KEF85_12715.
Step 2: O-Acetyl-L-serine + Hydrogen sulfide => L-Cysteine. O-Acetyl-L-serine + Hydrogen sulfide <=> L-Cysteine + Acetate (R00897, EC 2.5.1.47). Catalysed by cysteine synthase: cysK (KEF85_06550), cysK (KEF85_12720).

## Reaction sequence 9
Step 1: Acetyl-CoA <=> Acetyl phosphate. Acetyl-CoA + Orthophosphate <=> CoA + Acetyl phosphate (R00230, EC 2.3.1.8). Catalysed by phosphate acetyltransferase: pta (KEF85_11510).
Step 2: Acetyl phosphate <=> Acetate. ATP + Acetate <=> ADP + Acetyl phosphate (R00315, EC 2.7.2.1). Catalysed by acetate kinase: KEF85_08185, KEF85_11520.

## Reaction sequence 10
Step 1: Methane => Methanol. Methane + Hydroquinone + Oxygen <=> Methanol + Quinone + H2O (R09518, EC 1.14.18.3). Catalysed by methane monooxygenase subunit A: KEF85_05595, KEF85_15100; methane/ammonia monooxygenase subunit B: KEF85_05600, KEF85_15095; methane/ammonia monooxygenase subunit C: KEF85_05605, KEF85_15105.
Step 2: Methanol => Formaldehyde. Methanol + 2 Ferricytochrome cL <=> Formaldehyde + 2 Ferrocytochrome cL + 2 H+ (R01146, EC 1.1.2.7). Catalysed by methanol dehydrogenase (cytochrome c) subunit 1: KEF85_12465; methanol dehydrogenase (cytochrome c) subunit 2: KEF85_12450.

## Reaction sequence 11 (genes listed for only part of it)
Step 1: CO2 + D-Ribulose 1,5-bisphosphate => 3-Phospho-D-glycerate. Reaction R00024. No gene is listed for this step.
Step 2: 3-Phospho-D-glycerate <=> 3-Phospho-D-glyceroyl phosphate. Reaction R01512 (KEF85_11260), as in step 3 of reaction sequence 3.
Step 3: 3-Phospho-D-glyceroyl phosphate <=> D-Glyceraldehyde 3-phosphate. Reaction R01061 (gap), as in step 2 of reaction sequence 3.
Step 4: D-Glyceraldehyde 3-phosphate <=> Glycerone phosphate. Reaction R01015 (tpiA), as in step 1 of reaction sequence 3.
Step 5: D-Glyceraldehyde 3-phosphate + Glycerone phosphate <=> D-Fructose 1,6-bisphosphate. D-Fructose 1,6-bisphosphate <=> Glycerone phosphate + D-Glyceraldehyde 3-phosphate (R01068, EC 4.1.2.13). Catalysed by fructose-bisphosphate aldolase, class I: KEF85_08195; fructose-bisphosphate aldolase, class II: fba (KEF85_03045), fbaA (KEF85_12810).
Step 6: D-Fructose 1,6-bisphosphate => D-Fructose 6-phosphate. D-Fructose 1,6-bisphosphate + H2O <=> D-Fructose 6-phosphate + Orthophosphate (R00762, EC 3.1.3.11). Catalysed by fructose-1,6-bisphosphatase I: KEF85_06670.
Step 7: D-Fructose 6-phosphate + D-Glyceraldehyde 3-phosphate <=> D-Erythrose 4-phosphate + D-Xylulose 5-phosphate. Reaction R01067 (tkt), as in step 8 of reaction sequence 1.
Step 8: D-Erythrose 4-phosphate + Glycerone phosphate => Sedoheptulose 1,7-bisphosphate. Sedoheptulose 1,7-bisphosphate <=> Glycerone phosphate + D-Erythrose 4-phosphate (R01829, EC 4.1.2.13). Catalysed by fructose-bisphosphate aldolase, class I: KEF85_08195; fructose-bisphosphate aldolase, class II: fba, fbaA.
Step 9: From the product of step 7: D-Erythrose 4-phosphate + D-Fructose 6-phosphate <=> Sedoheptulose 7-phosphate + D-Glyceraldehyde 3-phosphate. Reaction R08575 (KEF85_12805), as in step 7 of reaction sequence 1.
Step 10: From the product of step 8: Sedoheptulose 1,7-bisphosphate => Sedoheptulose 7-phosphate. Reaction R01845. No gene is listed for this step.
Step 11: Sedoheptulose 7-phosphate + D-Glyceraldehyde 3-phosphate <=> D-Ribose 5-phosphate + D-Xylulose 5-phosphate. Reaction R01641 (tkt), as in step 6 of reaction sequence 1.
Step 12: D-Ribose 5-phosphate <=> D-Ribulose 5-phosphate. Reaction R01056 (rpiA), as in step 5 of reaction sequence 1.
Step 13: From the product of step 11: D-Xylulose 5-phosphate <=> D-Ribulose 5-phosphate. Reaction R01529 (rpe), as in step 4 of reaction sequence 1.
Step 14: D-Ribulose 5-phosphate => D-Ribulose 1,5-bisphosphate. Reaction R01523. No gene is listed for this step.

## Reaction sequence 12 (genes listed for only part of it)
Step 1: Glycine => L-Serine. 5,10-Methylenetetrahydrofolate + Glycine + H2O <=> Tetrahydrofolate + L-Serine (R00945, EC 2.1.2.1). Catalysed by glycine hydroxymethyltransferase: KEF85_02430.
Step 2: L-Serine => Hydroxypyruvate. L-Serine + Glyoxylate <=> Hydroxypyruvate + Glycine (R00588, EC 2.6.1.45). Catalysed by alanine-glyoxylate transaminase / serine-glyoxylate transaminase / serine-pyruvate transaminase: KEF85_03340.
Step 3: Hydroxypyruvate => D-Glycerate. Reaction R01388. No gene is listed for this step.
Step 4: D-Glycerate => 2-Phospho-D-glycerate. D-Glycerate + ATP <=> 2-Phospho-D-glycerate + ADP (R08572, EC 2.7.1.165). Catalysed by glycerate 2-kinase: KEF85_02435.
Step 5: 2-Phospho-D-glycerate <=> Phosphoenolpyruvate. Reaction R00658 (eno), as in step 5 of reaction sequence 3.
Step 6: Phosphoenolpyruvate => Oxaloacetate. Orthophosphate + Oxaloacetate <=> H2O + Phosphoenolpyruvate + CO2 (R00345, EC 4.1.1.31). Catalysed by phosphoenolpyruvate carboxylase: ppc (KEF85_09000).
Step 7: Oxaloacetate <=> (S)-Malate. Reaction R00342 (KEF85_02445), as in step 10 of reaction sequence 2.
Step 8: (S)-Malate => L-Malyl-CoA. ATP + (S)-Malate + CoA <=> ADP + Orthophosphate + L-Malyl-CoA (R01256, EC 6.2.1.9). Catalysed by malate-CoA ligase subunit alpha: sucD (KEF85_03360); malate-CoA ligase subunit beta: KEF85_03355.
Step 9: L-Malyl-CoA <=> Glyoxylate. L-Malyl-CoA <=> Acetyl-CoA + Glyoxylate (R00473, EC 4.1.3.24). Catalysed by malyl-CoA/(S)-citramalyl-CoA lyase: KEF85_03350.
Step 10: Glyoxylate => Glycine. Reaction R00588 (KEF85_03340), as in step 2 of reaction sequence 12.

## Further reactions
- Acetyl-CoA => Malonyl-CoA. ATP + Acetyl-CoA + HCO3- <=> ADP + Orthophosphate + Malonyl-CoA (R00742, EC 6.4.1.2). Catalysed by acetyl-CoA carboxylase, biotin carboxylase subunit: accC (KEF85_04630); acetyl-CoA carboxylase carboxyl transferase subunit alpha: accA (KEF85_13020); acetyl-CoA carboxylase carboxyl transferase subunit beta: KEF85_12250; acetyl-CoA carboxylase biotin carboxyl carrier protein: KEF85_04625.
- Propanoyl-CoA <=> L-erythro-3-Methylmalyl-CoA. Propanoyl-CoA + Glyoxylate <=> L-erythro-3-Methylmalyl-CoA (R00934, EC 4.1.3.24). Catalysed by malyl-CoA/(S)-citramalyl-CoA lyase: KEF85_03350.
- (3S)-Citramalyl-CoA <=> Acetyl-CoA + Pyruvate (R00237, EC 4.1.3.25). Catalysed by malyl-CoA/(S)-citramalyl-CoA lyase: KEF85_03350.
- Pyruvate => Phosphoenolpyruvate. ATP + Pyruvate + Orthophosphate <=> AMP + Phosphoenolpyruvate + Diphosphate (R00206, EC 2.7.9.1). Catalysed by pyruvate, orthophosphate dikinase: ppdK (KEF85_06810).
- alpha-D-Glucose => alpha-D-Glucose 6-phosphate. ATP + alpha-D-Glucose <=> ADP + alpha-D-Glucose 6-phosphate (R01786, EC 2.7.1.2). Catalysed by glucokinase: glk (KEF85_10760).
- Glyoxylate + L-Glutamate => 2-Oxoglutarate + Glycine. Glycine + 2-Oxoglutarate <=> Glyoxylate + L-Glutamate (R00372, EC 2.6.1.44). Catalysed by alanine-glyoxylate transaminase / serine-glyoxylate transaminase / serine-pyruvate transaminase: KEF85_03340.
- Glyoxylate => Glycine. L-Alanine + Glyoxylate <=> Pyruvate + Glycine (R00369, EC 2.6.1.44). Catalysed by alanine-glyoxylate transaminase / serine-glyoxylate transaminase / serine-pyruvate transaminase: KEF85_03340.
- Glycine => Ammonia. Glycine + Tetrahydrofolate + NAD+ <=> 5,10-Methylenetetrahydrofolate + Ammonia + CO2 + NADH + H+ (R01221, EC 1.4.1.27). Catalysed by dihydrolipoyl dehydrogenase: lpdA; glycine cleavage system H protein: gcvH (KEF85_02050).
- (S)-Malate <=> Pyruvate. (S)-Malate + NAD+ <=> Pyruvate + CO2 + NADH + H+ (R00214, EC 1.1.1.38). Catalysed by malate dehydrogenase (oxaloacetate-decarboxylating): KEF85_09285.
- CO2 <=> Formylmethanofuran. Formylmethanofuran + 2 Oxidized ferredoxin + H2O <=> Methanofuran + 2 Reduced ferredoxin + CO2 + 2 H+ (R03015, EC 1.2.7.12). Catalysed by formylmethanofuran dehydrogenase subunit A: KEF85_01270; formylmethanofuran dehydrogenase subunit C: KEF85_01260.
- Formylmethanofuran => 5-Formyl-5,6,7,8-tetrahydromethanopterin. Formylmethanofuran + 5,6,7,8-Tetrahydromethanopterin <=> Methanofuran + 5-Formyl-5,6,7,8-tetrahydromethanopterin (R03390, EC 2.3.1.101). Catalysed by formylmethanofuran--tetrahydromethanopterin N-formyltransferase: fhcD (KEF85_01265).
- 5-Formyl-5,6,7,8-tetrahydromethanopterin <=> 5,10-Methenyltetrahydromethanopterin. 5,10-Methenyltetrahydromethanopterin + H2O <=> 5-Formyl-5,6,7,8-tetrahydromethanopterin + H+ (R03464, EC 3.5.4.27). Catalysed by methenyltetrahydromethanopterin cyclohydrolase: KEF85_11475.
- Acetate => Acetyl-CoA. ATP + Acetate + CoA <=> AMP + Diphosphate + Acetyl-CoA (R00235, EC 6.2.1.1). Catalysed by acetyl-CoA synthetase: acs (KEF85_11330).
- Formate + Tetrahydrofolate => 10-Formyltetrahydrofolate. Tetrahydrofolate + Formate + ATP <=> ADP + Orthophosphate + 10-Formyltetrahydrofolate (R00943, EC 6.3.4.3). Catalysed by formate--tetrahydrofolate ligase: KEF85_02425.
- 10-Formyltetrahydrofolate => 5,10-Methenyltetrahydrofolate. 5,10-Methenyltetrahydrofolate + H2O <=> 10-Formyltetrahydrofolate + H+ (R01655, EC 3.5.4.9). Catalysed by methenyltetrahydrofolate cyclohydrolase: KEF85_14310.
- Dihydrolipoylprotein => Lipoylprotein. Dihydrolipoylprotein + NAD+ <=> Lipoylprotein + NADH + H+ (R03815, EC 1.8.1.4). Catalysed by dihydrolipoyl dehydrogenase: lpdA.
- D-Ribose 5-phosphate <=> 5-Phospho-alpha-D-ribose 1-diphosphate. ATP + D-Ribose 5-phosphate <=> AMP + 5-Phospho-alpha-D-ribose 1-diphosphate (R01049, EC 2.7.6.1). Catalysed by ribose-phosphate pyrophosphokinase: KEF85_13265.
- (Z)-But-2-ene-1,2,3-tricarboxylate <=> (2S,3R)-3-Hydroxybutane-1,2,3-tricarboxylate. (2S,3R)-3-Hydroxybutane-1,2,3-tricarboxylate <=> (Z)-But-2-ene-1,2,3-tricarboxylate + H2O (R04425, EC 4.2.1.99). Catalysed by aconitate hydratase 2 / 2-methylisocitrate dehydratase: acnB.
- 2-Oxoglutarate => Succinyl-CoA. 2-Oxoglutarate + CoA + NAD+ <=> Succinyl-CoA + CO2 + NADH + H+ (R08549, EC 1.2.1.105). Catalysed by 2-oxoglutarate dehydrogenase E1 component: KEF85_09575; dihydrolipoyl dehydrogenase: lpdA; 2-oxoglutarate dehydrogenase E2 component (dihydrolipoamide succinyltransferase): odhB.
- alpha-D-Glucose 6-phosphate <=> beta-D-Fructose 6-phosphate (R02740, EC 5.3.1.9). Catalysed by glucose-6-phosphate isomerase: pgi.
- L-Serine => Ammonia + Pyruvate. L-Serine <=> Pyruvate + Ammonia (R00220, EC 4.3.1.19). Catalysed by threonine dehydratase: ilvA (KEF85_03540).
- Formylmethanofuran => Formate. Formylmethanofuran + H2O <=> Formate + Methanofuran (R08060, EC 1.2.7.12). Catalysed by formylmethanofuran dehydrogenase subunit A: KEF85_01270; formylmethanofuran dehydrogenase subunit C: KEF85_01260.
- Formate => CO2. Formate + NAD+ <=> H+ + CO2 + NADH (R00519, EC 1.17.1.9). Catalysed by formate dehydrogenase: KEF85_09865; formate dehydrogenase major subunit: fdhF (KEF85_03625); formate dehydrogenase iron-sulfur subunit: KEF85_03630; formate dehydrogenase subunit delta: KEF85_03615; formate dehydrogenase subunit gamma: KEF85_03635.
- 5,10-Methylenetetrahydromethanopterin => 5,10-Methenyltetrahydromethanopterin. 5,10-Methylenetetrahydromethanopterin + NADP+ <=> 5,10-Methenyltetrahydromethanopterin + NADPH (R08059, EC 1.5.1.-). Catalysed by methylene-tetrahydromethanopterin dehydrogenase: KEF85_14520, KEF85_14525.
- Formaldehyde => 5,10-Methylenetetrahydromethanopterin. 5,6,7,8-Tetrahydromethanopterin + Formaldehyde <=> 5,10-Methylenetetrahydromethanopterin + H2O (R08058, EC 4.2.1.147). Catalysed by 5,6,7,8-tetrahydromethanopterin hydro-lyase: fae (KEF85_10810), fae (KEF85_11460).

This pathway is Carbon metabolism - Methylomonas paludis.
KEGG pathway mpad01200
Class: Pathway map

## Modules complete in this genome
- Serine biosynthesis, glycerate-3P => serine (M00020)
- Cysteine biosynthesis, serine => cysteine (M00021)
- Citrate cycle, first carbon oxidation, oxaloacetate => 2-oxoglutarate (M00010)
- Citrate cycle, second carbon oxidation, 2-oxoglutarate => oxaloacetate (M00011)
- Glycolysis, core module involving three-carbon compounds (M00002)
- Pentose phosphate pathway (Pentose phosphate cycle) (M00004)
- PRPP biosynthesis, ribose-5P => PRPP (M00005)
- Pentose phosphate pathway, oxidative phase, glucose-6P => ribulose-5P (M00006)
- Pentose phosphate pathway, non-oxidative phase, fructose-6P => ribose-5P (M00007)
- Entner-Doudoroff pathway, glucose-6P => glyceraldehyde-3P + pyruvate (M00008)
- Citrate cycle (TCA cycle, Krebs cycle) (M00009)
- Phosphate acetyltransferase-acetate kinase pathway, acetyl-CoA => acetate (M00579)
- Pentose phosphate pathway, archaea, fructose-6P => ribose-5P (M00580)
- Methane oxidation, methanotroph, methane => formaldehyde (M00174)
- CAM (Crassulacean acid metabolism), dark (M00168)
- Pyruvate oxidation, pyruvate => acetyl-CoA (M00307)
